One subsystem of KBase model GCF_001262015.1, a genome-scale metabolic model of Prevotella fusca JCM 17724: 8 reactions and 3 genes.
The model file names no subsystems; reactions are grouped by the subsystem or pathway that their identifiers have in BiGG, VMH, KEGG or MetaCyc, so a group may be only a fragment of its pathway.

- L-Glutamate5-semialdehyde -> H2O + H+ + 1-Pyrroline-5-carboxylate in the cytosol. L-glutamate 5-semialdehyde dehydratase (spontaneous), no gene assigned. KEGG R03314.
- NADH + 2 H+ + 1-Pyrroline-5-carboxylate -> NAD + L-Proline in the cytosol. L-Proline:NAD+ 5-oxidoreductase (EC 1.5.1.2), no gene assigned. KEGG R01248.
- Acetyl-CoA + Spermidine -> CoA + H+ + N8-Acetylspermidine in the cytosol. Spermidine acetyltransferase (N8) (EC 2.3.1.57), encoded by ADJ77_RS11290.
- L-Arginine + H+ -> CO2 + Agmatine in the cytosol. L-arginine carboxy-lyase (agmatine-forming) (EC 4.1.1.19), encoded by ADJ77_RS05935. KEGG R00566.
- H2O + Agmatine -> NH3 + N-Carbamoylputrescine in the cytosol. Agmatine iminohydrolase (EC 3.5.3.12), encoded by ADJ77_RS01570. KEGG R01416.
- L-Glutamate + L-Glutamate5-semialdehyde -> 2-Oxoglutarate + Ornithine in the cytosol. L-Ornithine:2-oxo-acid aminotransferase (EC 2.6.1.13), no gene assigned. KEGG R00667.
- Ornithine + H+ -> CO2 + Putrescine in the cytosol. L-ornithine carboxy-lyase (putrescine-forming) (EC 4.1.1.17), no gene assigned. KEGG R00670.
- Ornithine + Carbamoylphosphate -> Phosphate + H+ + Citrulline in the cytosol. Carbamoyl-phosphate:L-ornithine carbamoyltransferase (EC 2.1.3.3), no gene assigned. KEGG R01398.

Subsystem: Arginine and proline metabolism